# Metabolic pathways - Orrella dioscoreae (part 8 of 8)
KEGG pathway odi01100
Organism: Orrella dioscoreae (Prokaryotes > Bacteria > Betaproteobacteria > Orrella)
The steps and any description are KEGG's general ones. This genome's genes are matched to them by orthology.

Further reactions
- Nitroalkane <=> Nitrite. Ethylnitronate + Oxygen + Reduced FMN <=> Acetaldehyde + Nitrite + FMN + H2O (R00025, EC 1.13.12.16). Catalysed by nitronate monooxygenase: ODI_R2763, ODI_R3115.
- (R)-Malate <=> Pyruvate. (R)-Malate + NAD+ <=> Pyruvate + CO2 + NADH + H+ (R00215, EC 1.1.1.83). Catalysed by tartrate dehydrogenase/decarboxylase / D-malate dehydrogenase: ODI_R0409, ODI_R1464, ODI_R4240.
- 4-Carboxy-4-hydroxy-2-oxoadipate <=> Oxaloacetate. 4-Carboxy-4-hydroxy-2-oxoadipate <=> Oxaloacetate + Pyruvate (R00350, EC 4.1.3.17). Catalysed by 4-hydroxy-4-methyl-2-oxoglutarate aldolase: ODI_R0347, ODI_R2538, ODI_R3142.
- 4-Hydroxy-2-oxoglutarate <=> Glyoxylate. 4-Hydroxy-2-oxoglutarate <=> Pyruvate + Glyoxylate (R00470, EC 4.1.3.42). Catalysed by 2-dehydro-3-deoxyphosphogluconate aldolase / (4S)-4-hydroxy-2-oxoglutarate aldolase: ODI_R2300.
- L-Asparagine <=> L-Aspartate. L-Asparagine + H2O <=> L-Aspartate + Ammonia (R00485, EC 3.5.1.1). Catalysed by L-asparaginase: ODI_R0144.
- Formamide <=> Ammonia. Formamide + H2O <=> Formate + Ammonia (R00524, EC 3.5.1.49). Catalysed by formamidase: ODI_R3958.
- Nitrile <=> Ammonia. Nitrile + 2 H2O <=> Carboxylate + Ammonia (R00540, EC 3.5.5.1). Catalysed by nitrilase: ODI_R1779.
- L-Asparagine <=> L-Aspartate. ATP + L-Aspartate + L-Glutamine + H2O <=> AMP + Diphosphate + L-Asparagine + L-Glutamate (R00578, EC 6.3.5.4). Catalysed by asparagine synthase (glutamine-hydrolysing): ODI_R3766.
- ITP <=> IMP. ITP + H2O <=> IMP + Diphosphate (R00720, EC 3.6.1.66). Catalysed by XTP/dITP diphosphohydrolase: ODI_R2278.
- ITP <=> IDP. ATP + IDP <=> ADP + ITP (R00722, EC 2.7.4.6). Catalysed by nucleoside-diphosphate kinase: ODI_R1947.
- Ethanol <=> Acetaldehyde. Ethanol + NAD+ <=> Acetaldehyde + NADH + H+ (R00754, EC 1.1.1.1). Catalysed by S-(hydroxymethyl)glutathione dehydrogenase / alcohol dehydrogenase: ODI_R3570.
- ADP-ribose <=> D-Ribose 5-phosphate. ADP-ribose + H2O <=> AMP + D-Ribose 5-phosphate (R01054, EC 3.6.1.13, 3.6.1.-). Catalysed by ADP-ribose diphosphatase: ODI_R1041.
- O-Acetyl-L-homoserine <=> L-Homocysteine. O-Acetyl-L-homoserine + Hydrogen sulfide <=> L-Homocysteine + Acetate (R01287, EC 2.5.1.49). Catalysed by O-acetylhomoserine (thiol)-lyase: ODI_R1736.
- Acyl-[acyl-carrier protein] <=> trans-2,3-Dehydroacyl-[acyl-carrier protein]. Acyl-[acyl-carrier protein] + NADP+ <=> trans-2,3-Dehydroacyl-[acyl-carrier protein] + NADPH + H+ (R01404, EC 1.3.1.10). Catalysed by enoyl-[acyl-carrier protein] reductase I: ODI_R3460, ODI_R3717.
- Cob(I)alamin <=> Cobamide coenzyme. ATP + Cob(I)alamin <=> Triphosphate + Cobamide coenzyme (R01492, EC 2.5.1.17). Catalysed by cob(I)alamin adenosyltransferase: ODI_R4309.
- Deoxycytidine <=> dCMP. dCMP + H2O <=> Deoxycytidine + Orthophosphate (R01664, EC 3.1.3.5). Catalysed by 5'-nucleotidase: ODI_R2205; 5'/3'-nucleotidase: ODI_R2082; 5'-nucleotidase / UDP-sugar diphosphatase: ODI_R0363.
- Pyridoxal <=> Pyridoxine. Pyridoxine + NADP+ <=> Pyridoxal + NADPH + H+ (R01708, EC 1.1.1.65). Catalysed by pyridoxine 4-dehydrogenase: ODI_R2210.
- Pyridoxal <=> Pyridoxamine. Pyridoxamine + H2O + Oxygen <=> Pyridoxal + Ammonia + Hydrogen peroxide (R01710, EC 1.4.3.5). Catalysed by pyridoxamine 5'-phosphate oxidase: ODI_R3279.
- Pyridoxal <=> Pyridoxine. Pyridoxine + Oxygen <=> Pyridoxal + Hydrogen peroxide (R01711, EC 1.4.3.5). Catalysed by pyridoxamine 5'-phosphate oxidase: ODI_R3279.
- (R)-S-Lactoylglutathione <=> (R)-Lactate. (R)-S-Lactoylglutathione + H2O <=> Glutathione + (R)-Lactate (R01736, EC 3.1.2.6). Catalysed by hydroxyacylglutathione hydrolase: ODI_R3458.
- O-Acetyl-L-homoserine <=> L-Homoserine. Acetyl-CoA + L-Homoserine <=> CoA + O-Acetyl-L-homoserine (R01776, EC 2.3.1.31). Catalysed by homoserine O-acetyltransferase/O-succinyltransferase: ODI_R4078.
- Quinate <=> 3-Dehydroquinate. Quinate + PQQ <=> PQQH2 + 3-Dehydroquinate (R01873, EC 1.1.5.8). Catalysed by quinate dehydrogenase (quinone): ODI_R0482, ODI_R4076.
- O-Acetyl-L-homoserine <=> L-Homocysteine. O-Acetyl-L-homoserine + Thiosulfate + Thioredoxin + H+ <=> L-Homocysteine + Sulfite + Thioredoxin disulfide + Acetate (R02026). Catalysed by O-acetylhomoserine (thiol)-lyase: ODI_R1736.
- Imidazole-4-acetaldehyde <=> Imidazole-4-acetate. Imidazole-4-acetaldehyde + NAD+ + H2O <=> Imidazole-4-acetate + NADH + H+ (R04065, EC 1.2.1.3). Catalysed by aldehyde dehydrogenase (NAD+): ODI_R0410, ODI_R0830, ODI_R1710, ODI_R2991.
- (S)-Lactaldehyde <=> (S)-Lactate. (S)-Lactaldehyde + NAD+ + H2O <=> (S)-Lactate + NADH + H+ (R01446, EC 1.2.1.22). Catalysed by lactaldehyde dehydrogenase / glycolaldehyde dehydrogenase: ODI_R3448.
- Nicotinamide-beta-riboside <=> Nicotinamide D-ribonucleotide. Nicotinamide D-ribonucleotide + H2O <=> Nicotinamide-beta-riboside + Orthophosphate (R02323, EC 3.1.3.5). Catalysed by 5'-nucleotidase: ODI_R2205; 5'/3'-nucleotidase: ODI_R2082; 5'-nucleotidase / UDP-sugar diphosphatase: ODI_R0363.
- Nicotinamide D-ribonucleotide <=> NAD+. NAD+ + H2O <=> AMP + Nicotinamide D-ribonucleotide (R00103, EC 3.6.1.22). Catalysed by NAD+ diphosphatase: ODI_R3730.
- Nicotinamide D-ribonucleotide <=> NAD+. ATP + Nicotinamide D-ribonucleotide <=> Diphosphate + NAD+ (R00137, EC 2.7.7.18). Catalysed by nicotinate-nucleotide adenylyltransferase: ODI_R1665.
- Nicotinamide D-ribonucleotide <=> Nicotinate D-ribonucleotide. Nicotinamide D-ribonucleotide + H2O <=> Nicotinate D-ribonucleotide + Ammonia (R02322, EC 3.5.1.42). Catalysed by nicotinamide-nucleotide amidase: ODI_R3660.
- L-Rhamnonate <=> 2-Dehydro-3-deoxy-L-rhamnonate. L-Rhamnonate <=> 2-Dehydro-3-deoxy-L-rhamnonate + H2O (R03774, EC 4.2.1.90). Catalysed by L-rhamnonate dehydratase: ODI_R3446.
- 2,4-Diketo-3-deoxy-L-fuconate <=> (S)-Lactate. 2,4-Diketo-3-deoxy-L-fuconate + H2O <=> (S)-Lactate + Pyruvate (R10691, EC 3.7.1.26). Catalysed by 2,4-didehydro-3-deoxy-L-rhamnonate hydrolase: ODI_R1803.
- Deoxyuridine <=> dUMP. dUMP + H2O <=> Deoxyuridine + Orthophosphate (R02102, EC 3.1.3.5). Catalysed by 5'-nucleotidase: ODI_R2205; 5'/3'-nucleotidase: ODI_R2082; 5'-nucleotidase / UDP-sugar diphosphatase: ODI_R0363.
- (R)-Lactaldehyde <=> Methylglyoxal. (R)-Lactaldehyde + NAD+ <=> Methylglyoxal + NADH + H+ (R02527, EC 1.1.1.79). Catalysed by glyoxylate/hydroxypyruvate reductase: ODI_R0673, ODI_R0912.
- (R)-S-Lactoylglutathione <=> Methylglyoxal. (R)-S-Lactoylglutathione <=> Glutathione + Methylglyoxal (R02530, EC 4.4.1.5). Catalysed by lactoylglutathione lyase: ODI_R1040.
- beta-D-Fructose 6-phosphate <=> alpha-D-Glucose 6-phosphate. alpha-D-Glucose 6-phosphate <=> beta-D-Fructose 6-phosphate (R02740, EC 5.3.1.9). Catalysed by glucose-6-phosphate isomerase: ODI_R3763.
- 3-Oxoacyl-[acyl-carrier protein] <=> (3R)-3-Hydroxyacyl-[acyl-carrier protein]. (3R)-3-Hydroxyacyl-[acyl-carrier protein] + NADP+ <=> 3-Oxoacyl-[acyl-carrier protein] + NADPH + H+ (R02767, EC 1.1.1.100). Catalysed by 3-oxoacyl-[acyl-carrier protein] reductase: ODI_R0169, ODI_R0411, ODI_R1425, ODI_R2253, ODI_R2461, ODI_R2720, ODI_R2722, ODI_R3095, ODI_R3132, ODI_R3728.
- (3R)-3-Hydroxyacyl-[acyl-carrier protein] <=> trans-2,3-Dehydroacyl-[acyl-carrier protein]. (3R)-3-Hydroxyacyl-[acyl-carrier protein] <=> trans-2,3-Dehydroacyl-[acyl-carrier protein] + H2O (R10208, EC 4.2.1.59). Catalysed by 3-hydroxyacyl-[acyl-carrier-protein] dehydratase: ODI_R2198, ODI_R2265.
- UDP-N-acetylmuramoyl-L-alanine <=> UDP-N-acetylmuramoyl-L-alanyl-D-glutamate. ATP + UDP-N-acetylmuramoyl-L-alanine + D-Glutamate <=> ADP + Orthophosphate + UDP-N-acetylmuramoyl-L-alanyl-D-glutamate (R02783, EC 6.3.2.9). Catalysed by UDP-N-acetylmuramoylalanine--D-glutamate ligase: ODI_R0942.
- UDPMurNAc(oyl-L-Ala-D-gamma-Glu-L-Lys-D-Ala-D-Ala) <=> MurAc(oyl-L-Ala-D-gamma-Glu-L-Lys-D-Ala-D-Ala)-diphospho-undecaprenol. UDPMurNAc(oyl-L-Ala-D-gamma-Glu-L-Lys-D-Ala-D-Ala) + di-trans,poly-cis-Undecaprenyl phosphate <=> UMP + MurAc(oyl-L-Ala-D-gamma-Glu-L-Lys-D-Ala-D-Ala)-diphospho-undecaprenol (R05629, EC 2.7.8.13). Catalysed by phospho-N-acetylmuramoyl-pentapeptide-transferase: ODI_R0941.
- MurAc(oyl-L-Ala-D-gamma-Glu-L-Lys-D-Ala-D-Ala)-diphospho-undecaprenol <=> Undecaprenyl-diphospho-N-acetylmuramoyl-(N-acetylglucosamine)-L-alanyl-gamma-D-glutamyl-L-lysyl-D-alanyl-D-alanine. MurAc(oyl-L-Ala-D-gamma-Glu-L-Lys-D-Ala-D-Ala)-diphospho-undecaprenol + UDP-N-acetyl-alpha-D-glucosamine <=> Undecaprenyl-diphospho-N-acetylmuramoyl-(N-acetylglucosamine)-L-alanyl-gamma-D-glutamyl-L-lysyl-D-alanyl-D-alanine + UDP (R05662, EC 2.4.1.227). Catalysed by UDP-N-acetylglucosamine--N-acetylmuramyl-(pentapeptide) pyrophosphoryl-undecaprenol N-acetylglucosamine transferase: ODI_R0944.
- XTP <=> Xanthosine 5'-phosphate. XTP + H2O <=> Xanthosine 5'-phosphate + Diphosphate (R02720, EC 3.6.1.66). Catalysed by XTP/dITP diphosphohydrolase: ODI_R2278.
- Pantetheine <=> Pantetheine 4'-phosphate. ATP + Pantetheine <=> ADP + Pantetheine 4'-phosphate (R02971, EC 2.7.1.33). Catalysed by type III pantothenate kinase: ODI_R4326.
- 3-Mercaptolactate <=> Mercaptopyruvate. 3-Mercaptolactate + NAD+ <=> Mercaptopyruvate + NADH + H+ (R03104, EC 1.1.1.27). Catalysed by L-lactate dehydrogenase: ODI_R0485.
- UDP-N-acetylmuramoyl-L-alanine <=> UDP-N-acetylmuramate. ATP + UDP-N-acetylmuramate + L-Alanine <=> ADP + Orthophosphate + UDP-N-acetylmuramoyl-L-alanine (R03193, EC 6.3.2.8). Catalysed by UDP-N-acetylmuramate--alanine ligase: ODI_R0945.
- 4-Trimethylammoniobutanal <=> 4-Trimethylammoniobutanoate. 4-Trimethylammoniobutanal + NAD+ + H2O <=> 4-Trimethylammoniobutanoate + NADH + H+ (R03283, EC 1.2.1.3). Catalysed by aldehyde dehydrogenase (NAD+): ODI_R0410, ODI_R0830, ODI_R1710, ODI_R2991.
- 2-Carboxy-2,5-dihydro-5-oxofuran-2-acetate <=> 3-Carboxy-cis,cis-muconate (R03307, EC 5.5.1.2). Catalysed by 3-carboxy-cis,cis-muconate cycloisomerase: ODI_R3472.
- 2-Carboxy-2,5-dihydro-5-oxofuran-2-acetate <=> 2-Oxo-2,3-dihydrofuran-5-acetate. 2-Carboxy-2,5-dihydro-5-oxofuran-2-acetate <=> 2-Oxo-2,3-dihydrofuran-5-acetate + CO2 (R03470, EC 4.1.1.44). Catalysed by 4-carboxymuconolactone decarboxylase: ODI_R1711.
- 2',3'-Cyclic AMP <=> 3'-AMP. 2',3'-Cyclic AMP + H2O <=> 3'-AMP (R03537, EC 3.1.4.16). Catalysed by 2',3'-cyclic-nucleotide 2'-phosphodiesterase / 3'-nucleotidase: ODI_R4307.
- 3'-AMP <=> Adenosine. 3'-AMP + H2O <=> Adenosine + Orthophosphate (R01562, EC 3.1.3.6). Catalysed by 2',3'-cyclic-nucleotide 2'-phosphodiesterase / 3'-nucleotidase: ODI_R4307; 5'/3'-nucleotidase: ODI_R2082.
- 2',3'-Cyclic UMP <=> 3'-UMP. 2',3'-Cyclic UMP + H2O <=> 3'-UMP (R03538, EC 3.1.4.16). Catalysed by 2',3'-cyclic-nucleotide 2'-phosphodiesterase / 3'-nucleotidase: ODI_R4307.
- 3'-UMP <=> Uridine. 3'-UMP + H2O <=> Uridine + Orthophosphate (R01877, EC 3.1.3.6). Catalysed by 2',3'-cyclic-nucleotide 2'-phosphodiesterase / 3'-nucleotidase: ODI_R4307; 5'/3'-nucleotidase: ODI_R2082.
- Cyanate <=> Carbamate. Cyanate + H+ + HCO3- <=> CO2 + Carbamate (R03546, EC 4.2.1.104). Catalysed by cyanate lyase: ODI_R3304.
- Carbamate <=> Carbamoyl phosphate. ATP + Carbamate <=> ADP + Carbamoyl phosphate (R01395, EC 6.3.5.5). Catalysed by carbamoyl-phosphate synthase large subunit: ODI_R3208; carbamoyl-phosphate synthase small subunit: ODI_R3209.
- L-Selenocysteine <=> L-Alanine + Hydrogen selenide. L-Selenocysteine + Reduced acceptor <=> Hydrogen selenide + L-Alanine + Acceptor (R03599, EC 4.4.1.16). Catalysed by cysteine desulfurase / selenocysteine lyase: ODI_R2683.
- Glutaminyl-tRNA <=> L-Glutamine. ATP + L-Glutamine + tRNA(Gln) <=> AMP + Diphosphate + Glutaminyl-tRNA (R03652, EC 6.1.1.18). Catalysed by glutaminyl-tRNA synthetase: ODI_R3250.
- Glutaminyl-tRNA <=> L-Glutamyl-tRNA(Gln). Glutaminyl-tRNA + L-Glutamate + Orthophosphate + ADP <=> L-Glutamyl-tRNA(Gln) + L-Glutamine + ATP + H2O (R03905, EC 6.3.5.7). Catalysed by aspartyl-tRNA(Asn)/glutamyl-tRNA(Gln) amidotransferase subunit A: ODI_R2108, ODI_R3141; aspartyl-tRNA(Asn)/glutamyl-tRNA(Gln) amidotransferase subunit B: ODI_R4069; aspartyl-tRNA(Asn)/glutamyl-tRNA(Gln) amidotransferase subunit C: ODI_R4067.
- 2',3'-Cyclic CMP <=> 3'-CMP. 2',3'-Cyclic CMP + H2O <=> 3'-CMP (R03929, EC 3.1.4.16). Catalysed by 2',3'-cyclic-nucleotide 2'-phosphodiesterase / 3'-nucleotidase: ODI_R4307.
- 3'-CMP <=> Cytidine. 3'-CMP + H2O <=> Cytidine + Orthophosphate (R02370, EC 3.1.3.6). Catalysed by 2',3'-cyclic-nucleotide 2'-phosphodiesterase / 3'-nucleotidase: ODI_R4307; 5'/3'-nucleotidase: ODI_R2082.
- 3-Hydroxyisovaleryl-CoA <=> 3-Methylcrotonyl-CoA. 3-Hydroxyisovaleryl-CoA <=> 3-Methylcrotonyl-CoA + H2O (R04137, EC 4.2.1.17). Catalysed by enoyl-CoA hydratase: ODI_R4122; 3-hydroxyacyl-CoA dehydrogenase / enoyl-CoA hydratase / 3-hydroxybutyryl-CoA epimerase: ODI_R2940.
- (2S,3S)-3-Hydroxy-2-methylbutanoyl-CoA <=> 2-Methylacetoacetyl-CoA. (2S,3S)-3-Hydroxy-2-methylbutanoyl-CoA + NAD+ <=> 2-Methylacetoacetyl-CoA + NADH + H+ (R04203, EC 1.1.1.35). Catalysed by 3-hydroxyacyl-CoA dehydrogenase / enoyl-CoA hydratase / 3-hydroxybutyryl-CoA epimerase: ODI_R2940.
- (2S,3S)-3-Hydroxy-2-methylbutanoyl-CoA <=> 2-Methylbut-2-enoyl-CoA. (2S,3S)-3-Hydroxy-2-methylbutanoyl-CoA <=> 2-Methylbut-2-enoyl-CoA + H2O (R04204, EC 4.2.1.17). Catalysed by enoyl-CoA hydratase: ODI_R4122; 3-hydroxyacyl-CoA dehydrogenase / enoyl-CoA hydratase / 3-hydroxybutyryl-CoA epimerase: ODI_R2940.
- 2-Methylbut-2-enoyl-CoA <=> (S)-2-Methylbutanoyl-CoA. (S)-2-Methylbutanoyl-CoA + Acceptor <=> 2-Methylbut-2-enoyl-CoA + Reduced acceptor (R03172, EC 1.3.8.5, 1.3.8.7). Catalysed by acyl-CoA dehydrogenase: ODI_R1508; short-chain 2-methylacyl-CoA dehydrogenase: ODI_R3782.
- O-1-Alk-1-enyl-2-acyl-sn-glycero-3-phosphoethanolamine <=> 1-Alkenyl-2-acylglycerol. O-1-Alk-1-enyl-2-acyl-sn-glycero-3-phosphoethanolamine + H2O <=> 1-Alkenyl-2-acylglycerol + Ethanolamine phosphate (R07381, EC 3.1.4.3). Catalysed by phospholipase C: ODI_R4164.
- 4-Carboxy-4-hydroxy-2-oxoadipate <=> (1E)-4-Oxobut-1-ene-1,2,4-tricarboxylate. 4-Carboxy-4-hydroxy-2-oxoadipate <=> (1E)-4-Oxobut-1-ene-1,2,4-tricarboxylate + H2O (R04478, EC 4.2.1.83). Catalysed by 4-oxalomesaconate hydratase: ODI_R2305.
- Cortolone <=> Tetrahydrocortisone. Cortolone + NAD+ <=> Tetrahydrocortisone + NADH + H+ (R04831, EC 1.1.1.53). Catalysed by 3alpha(or 20beta)-hydroxysteroid dehydrogenase: ODI_R3001.
- Cortol <=> Urocortisol. Cortol + NAD+ <=> Urocortisol + NADH + H+ (R04834, EC 1.1.1.53). Catalysed by 3alpha(or 20beta)-hydroxysteroid dehydrogenase: ODI_R3001.
- Pregnanediol <=> Pregnanolone. Pregnanediol + NAD+ <=> Pregnanolone + NADH + H+ (R04847, EC 1.1.1.53). Catalysed by 3alpha(or 20beta)-hydroxysteroid dehydrogenase: ODI_R3001.
- 5-Hydroxyindoleacetaldehyde <=> 5-Hydroxyindoleacetate. 5-Hydroxyindoleacetaldehyde + NAD+ + H2O <=> 5-Hydroxyindoleacetate + H+ + NADH (R04903, EC 1.2.1.3). Catalysed by aldehyde dehydrogenase (NAD+): ODI_R0410, ODI_R0830, ODI_R1710, ODI_R2991.
- L-Selenocystathionine <=> Selenohomocysteine. L-Selenocystathionine + H2O <=> Selenohomocysteine + Ammonia + Pyruvate (R04941, EC 4.4.1.13). Catalysed by cysteine-S-conjugate beta-lyase: ODI_R0219.
- Selenohomocysteine <=> L-Selenomethionine. Selenohomocysteine + 5-Methyltetrahydropteroyltri-L-glutamate <=> L-Selenomethionine + Tetrahydropteroyltri-L-glutamate (R09365, EC 2.1.1.13). Catalysed by 5-methyltetrahydrofolate--homocysteine methyltransferase: ODI_R0578.
- L-Selenomethionine <=> Selenomethionyl-tRNA(Met). ATP + L-Selenomethionine + tRNA(Met) <=> AMP + Diphosphate + Selenomethionyl-tRNA(Met) (R04773, EC 6.1.1.10). Catalysed by methionyl-tRNA synthetase: ODI_R3810.
- 2',3'-Cyclic GMP <=> Guanosine 3'-phosphate. 2',3'-Cyclic GMP + H2O <=> Guanosine 3'-phosphate (R05135, EC 3.1.4.16). Catalysed by 2',3'-cyclic-nucleotide 2'-phosphodiesterase / 3'-nucleotidase: ODI_R4307.
- Guanosine 3'-phosphate <=> Guanosine. Guanosine 3'-phosphate + H2O <=> Guanosine + Orthophosphate (R02148, EC 3.1.3.6). Catalysed by 2',3'-cyclic-nucleotide 2'-phosphodiesterase / 3'-nucleotidase: ODI_R4307; 5'/3'-nucleotidase: ODI_R2082.
- trans-3-Chloroacrylic acid <=> trans-3-Chloroallyl aldehyde. trans-3-Chloroallyl aldehyde + H2O <=> trans-3-Chloroacrylic acid + 2 H+ (R05237, EC 1.2.1.3). Catalysed by aldehyde dehydrogenase (NAD+): ODI_R0410, ODI_R0830, ODI_R1710, ODI_R2991.
- trans-3-Chloroallyl aldehyde <=> trans-3-Chloro-2-propene-1-ol. trans-3-Chloro-2-propene-1-ol + NAD+ <=> trans-3-Chloroallyl aldehyde + NADH + H+ (R05233, EC 1.1.1.1). Catalysed by S-(hydroxymethyl)glutathione dehydrogenase / alcohol dehydrogenase: ODI_R3570.
- cis-3-Chloroacrylic acid <=> cis-3-Chloroallyl aldehyde. cis-3-Chloroallyl aldehyde + H2O <=> cis-3-Chloroacrylic acid + 2 H+ (R05238, EC 1.2.1.3). Catalysed by aldehyde dehydrogenase (NAD+): ODI_R0410, ODI_R0830, ODI_R1710, ODI_R2991.
- cis-3-Chloroallyl aldehyde <=> cis-3-Chloro-2-propene-1-ol. cis-3-Chloro-2-propene-1-ol + NAD+ <=> cis-3-Chloroallyl aldehyde + NADH + H+ (R05234, EC 1.1.1.1). Catalysed by S-(hydroxymethyl)glutathione dehydrogenase / alcohol dehydrogenase: ODI_R3570.
- Chloroacetic acid <=> Chloroacetaldehyde. Chloroacetaldehyde + NAD+ + H2O <=> Chloroacetic acid + NADH + H+ (R05286, EC 1.2.1.3). Catalysed by aldehyde dehydrogenase (NAD+): ODI_R0410, ODI_R0830, ODI_R1710, ODI_R2991.
- Chloroacetic acid <=> Glycolate. Chloroacetic acid + H2O <=> Glycolate + Hydrochloric acid (R05287, EC 3.8.1.3). Catalysed by haloacetate dehalogenase: ODI_R3533.
- cis-2-Chloro-4-carboxymethylenebut-2-en-1,4-olide <=> 2-Chloromaleylacetate. cis-2-Chloro-4-carboxymethylenebut-2-en-1,4-olide + H2O <=> 2-Chloromaleylacetate (R05511, EC 3.1.1.45). Catalysed by carboxymethylenebutenolidase: ODI_R0049, ODI_R0815.
- D-Galactarate <=> 5-Dehydro-4-deoxy-D-glucarate. D-Galactarate <=> 5-Dehydro-4-deoxy-D-glucarate + H2O (R05608, EC 4.2.1.42). Catalysed by galactarate dehydratase: ODI_R4400; L-talarate/galactarate dehydratase: ODI_R0434.
- L-Allothreonine <=> Glycine. L-Allothreonine <=> Glycine + Acetaldehyde (R06171, EC 4.1.2.48). Catalysed by threonine aldolase: ODI_R0102.
- (R,R)-Tartaric acid <=> 2-Hydroxy-3-oxosuccinate. (R,R)-Tartaric acid + NAD+ <=> 2-Hydroxy-3-oxosuccinate + NADH + H+ (R06180, EC 1.1.1.93). Catalysed by tartrate dehydrogenase/decarboxylase / D-malate dehydrogenase: ODI_R0409, ODI_R1464, ODI_R4240.
- (R)-Lipoate <=> Lipoyl-AMP. ATP + (R)-Lipoate <=> Diphosphate + Lipoyl-AMP (R07770, EC 6.3.1.20). Catalysed by lipoate---protein ligase: ODI_R2234.
- 4-Fluoromuconolactone <=> 2-Maleylacetate. 4-Fluoromuconolactone + H2O <=> 2-Maleylacetate + Hydrofluoric acid (R08121, EC 3.1.1.45). Catalysed by carboxymethylenebutenolidase: ODI_R0049, ODI_R0815.
- Biotin sulfoxide <=> Biotin. Biotin sulfoxide + NADPH + H+ <=> Biotin + NADP+ + H2O (R10127, EC 1.-.-.-). Catalysed by biotin/methionine sulfoxide reductase: ODI_R4371.
- Furfural <=> 2-Furoate. Furfural + H2O + Oxygen <=> 2-Furoate + Hydrogen peroxide (R10212). Catalysed by 5-(hydroxymethyl)furfural/furfural oxidase: ODI_R0536.
- 2-Furoate <=> 2-Furoyl-CoA. ATP + 2-Furoate + CoA <=> AMP + Diphosphate + 2-Furoyl-CoA (R02986, EC 6.2.1.31). Catalysed by 2-furoate---CoA ligase: ODI_R0531.
- 2-Furoyl-CoA <=> S-(5-Hydroxy-2-furoyl)-CoA. 2-Furoyl-CoA + Acceptor + H2O <=> S-(5-Hydroxy-2-furoyl)-CoA + Reduced acceptor (R02987, EC 1.3.99.8). Catalysed by 2-furoyl-CoA dehydrogenase large subunit: ODI_R0528; 2-furoyl-CoA dehydrogenase FAD binding subunit: ODI_R0529; 2-furoyl-CoA dehydrogenase 2Fe-2S iron sulfur subunit: ODI_R0530.
- 2-Oxoglutaryl-CoA <=> 2-Oxoglutarate. 2-Oxoglutaryl-CoA + H2O <=> 2-Oxoglutarate + CoA (R10210). Catalysed by 2-oxoglutaroyl-CoA hydrolase: ODI_R0534.
- (S)-2-Aminobutanoate <=> 2-Oxobutanoate. (S)-2-Aminobutanoate + 2-Oxoglutarate <=> 2-Oxobutanoate + L-Glutamate (R10991, EC 2.6.1.42). Catalysed by branched-chain amino acid aminotransferase: ODI_R3514.
- (S)-2-Aminobutanoate <=> gamma-L-Glutamyl-L-2-aminobutyrate. ATP + L-Glutamate + (S)-2-Aminobutanoate <=> ADP + Orthophosphate + gamma-L-Glutamyl-L-2-aminobutyrate (R10993, EC 6.3.2.2). Catalysed by glutamate---cysteine ligase: ODI_R4092.
- gamma-L-Glutamyl-L-2-aminobutyrate <=> Ophthalmate. ATP + gamma-L-Glutamyl-L-2-aminobutyrate + Glycine <=> ADP + Orthophosphate + Ophthalmate (R10994, EC 6.3.2.3). Catalysed by glutathione synthase: ODI_R2576.
- (R)-Lipoate <=> Enzyme N6-(lipoyl)lysine. ATP + (R)-Lipoate + [Lipoyl-carrier protein]-L-lysine <=> Protein N6-(lipoyl)lysine + AMP + Diphosphate (R11143, EC 6.3.1.20). Catalysed by lipoate---protein ligase: ODI_R2234.
- Oxamate <=> Oxalate. Oxamate + H2O <=> Oxalate + Ammonia (R11617, EC 3.5.1.126). Catalysed by oxamate amidohydrolase: ODI_R4100.
- Acyl-[acyl-carrier protein] <=> Acyl phosphate. Acyl-[acyl-carrier protein] + Orthophosphate <=> Acyl phosphate + Acyl-carrier protein (R12240, EC 2.3.1.274). Catalysed by phosphate acyltransferase: ODI_R1422.
- (R)-Lipoate <=> Lipoylprotein. ATP + (R)-Lipoate + Glycine cleavage system H <=> Lipoylprotein + AMP + Diphosphate (R12433, EC 6.3.1.20). Catalysed by lipoate---protein ligase: ODI_R2234.
- Dihydrolipoate <=> Dihydrolipoyl-AMP. ATP + Dihydrolipoate <=> Dihydrolipoyl-AMP + Diphosphate (R12434). Catalysed by lipoate---protein ligase: ODI_R2234.
- Pre-alcaligin <=> Alcaligin. Pre-alcaligin + ATP <=> Alcaligin + Diphosphate + AMP (R13592, EC 6.3.2.-). Catalysed by alcaligin synthetase: ODI_R2473.
- Acyl-[acyl-carrier protein] + Malonyl-[acyl-carrier protein] <=> 3-Oxoacyl-[acyl-carrier protein] + CO2 + Acyl-carrier protein (R02768, EC 2.3.1.179). Catalysed by 3-oxoacyl-[acyl-carrier-protein] synthase II: ODI_R1428, ODI_R2249, ODI_R2250.

Other genes on the map
- ODI_R2784: Cytochrome c oxidase subunit CcoN [K00404; EC 7.1.1.9]
- ODI_R2783: Cytochrome c oxidase subunit CcoO [K00405]
- ODI_R2781: Cytochrome c oxidase subunit CcoP [K00406]
- ODI_R2782: Cytochrome c oxidase subunit CcoQ [K00407]
- ODI_R0259: Ubiquinol-cytochrome C reductase iron-sulfur subunit [K00411; EC 7.1.1.8]
- ODI_R0258: Ubiquinol--cytochrome c reductase, cytochrome B subunit [K00412]
- ODI_R0257: ubiquinol cytochrome C oxidoreductase, cytochrome C1 subunit [K00413]
- ODI_R0514: Cyd operon protein YbgT [K00424; EC 7.1.1.7]
- ODI_R1813: stearoyl-CoA desaturase (Delta-9 desaturase) [K00507; EC 1.14.19.1]
- ODI_R4118: ATP synthase F0 sector subunit a [K02108]
- ODI_R4116: ATP synthase F0 sector subunit b [K02109]
- ODI_R4117: ATP synthase F0 sector subunit c [K02110]
- ODI_R4114: ATP synthase alpha chain [K02111; EC 7.1.2.2, 7.2.2.1]
- ODI_R4112: ATP synthase beta chain [K02112; EC 7.1.2.2, 7.2.2.1]
- ODI_R4115: ATP synthase delta chain [K02113]
- ODI_R4111: ATP synthase epsilon chain [K02114]
- ODI_R4113: ATP synthase gamma chain [K02115]
- ODI_R0308: Cytochrome c oxidase polypeptide I [K02274; EC 7.1.1.9]
- ODI_R0306: Cytochrome c oxidase polypeptide II [K02275; EC 7.1.1.9]
- ODI_R1026: Cytochrome c oxidase polypeptide II [K02275; EC 7.1.1.9]
- ODI_R0311: Cytochrome c oxidase polypeptide III [K02276; EC 7.1.1.9]
- ODI_R1162: Cytochrome O ubiquinol oxidase subunit III [K02299]
- ODI_R1161: Cytochrome O ubiquinol oxidase subunit IV [K02300]
- ODI_R4329: lipopolysaccharide heptosyltransferase I [K02841; EC 2.4.99.23]
- ODI_R1632: lipopolysaccharide heptosyltransferase II [K02843; EC 2.4.99.24]
- ODI_R0323: O-antigen ligase [K02847; EC 2.4.99.26]
- ODI_R0939: cell division protein FtsI (penicillin-binding protein 3) [K03587; EC 3.4.16.4]
- ODI_R0679: peptidoglycan glycosyltransferase [K03814; EC 2.4.99.28]
- ODI_R3655: NADH dehydrogenase [K03885; EC 1.6.5.9]
- ODI_R4398: penicillin-binding protein 1A [K05366; EC 2.4.99.28, 3.4.16.4]
- ODI_R1768: penicillin-binding protein 1C [K05367; EC 2.4.99.28]
- ODI_R4063: penicillin-binding protein 2 [K05515; EC 3.4.16.4]
- ODI_R4322: serine-type D-Ala-D-Ala carboxypeptidase (penicillin-binding protein 5/6) [K07258; EC 3.4.16.4]
- ODI_R3334: serine-type D-Ala-D-Ala carboxypeptidase/endopeptidase (penicillin-binding protein 4) [K07259; EC 3.4.16.4, 3.4.21.-]
- ODI_R0924: Cytochrome c551/c552 [K08738]
- ODI_R1027: Cytochrome c oxidase polypeptide I / Cytochrome c oxidase polypeptide III [K15408; EC 7.1.1.9]
- ODI_R2380: 2-(all-trans-polyprenyl)phenol 6-hydroxylase (prephenate) accessory factor UbiT [K24843]
- ODI_R2328: oxaloacetate tautomerase [K29029; EC 5.3.2.2]

Modules complete in this genome
- Valine/isoleucine biosynthesis, pyruvate => valine / 2-oxobutanoate => isoleucine (M00019)
- Serine biosynthesis, glycerate-3P => serine (M00020)
- Shikimate pathway, phosphoenolpyruvate + erythrose-4P => chorismate (M00022)
- Tryptophan biosynthesis, chorismate => tryptophan (M00023)
- Phenylalanine biosynthesis, chorismate => phenylpyruvate => phenylalanine (M00024)
- Tyrosine biosynthesis, chorismate => HPP => tyrosine (M00025)
- Tetrahydrofolate biosynthesis, GTP => THF (M00126)
- Histidine biosynthesis, PRPP => histidine (M00026)
- Ornithine biosynthesis, glutamate => ornithine (M00028)
- De novo purine biosynthesis, PRPP + glutamine => IMP (M00048)
- Adenine ribonucleotide biosynthesis, IMP => ADP,ATP (M00049)
- Guanine ribonucleotide biosynthesis, IMP => GDP,GTP (M00050)
- Pyrimidine ribonucleotide biosynthesis, UMP => UDP/UTP,CDP/CTP (M00052)
- Cytochrome c oxidase, cbb3-type (M00156)
- Ectoine biosynthesis, aspartate => ectoine (M00033)
- Deoxyribonucleotide biosynthesis, ADP/GDP/CDP/UDP => dATP/dGTP/dCTP/dUTP (M00053)
- beta-Oxidation, acyl-CoA synthesis (M00086)
- CMP-KDO biosynthesis, ribulose-5P => CMP-KDO (M00063)
- ADP-LDmanHep biosynthesis, sedoheptulose-7P => ADP-LDmanHep (M00064)
- Cytochrome bd ubiquinol oxidase (M00153)
- NADH:quinone oxidoreductase, prokaryotes (M00144)
- Succinate dehydrogenase, prokaryotes (M00149)
- Citrate cycle, first carbon oxidation, oxaloacetate => 2-oxoglutarate (M00010)
- Citrate cycle, second carbon oxidation, 2-oxoglutarate => oxaloacetate (M00011)
- Glyoxylate cycle (M00012)
- Glycolysis, core module involving three-carbon compounds (M00002)
- PRPP biosynthesis, ribose-5P => PRPP (M00005)
- Ubiquinone biosynthesis, prokaryotes, chorismate (+ polyprenyl-PP) => ubiquinol (M00117)
- Glutathione biosynthesis, glutamate => glutathione (M00118)
- Pentose phosphate pathway, non-oxidative phase, fructose-6P => ribose-5P (M00007)
- Citrate cycle (TCA cycle, Krebs cycle) (M00009)
- Proline biosynthesis, glutamate => proline (M00015)
- Lysine biosynthesis, succinyl-DAP pathway, aspartate => lysine (M00016)
- Threonine biosynthesis, aspartate => homoserine => threonine (M00018)
- Coenzyme A biosynthesis, pantothenate => CoA (M00120)
- Heme biosynthesis, plants and bacteria, glutamate => heme (M00121)
- Biotin biosynthesis, pimeloyl-ACP/CoA => biotin (M00123)
- Cytochrome bc1 complex respiratory unit (M00151)
- Cytochrome c oxidase, prokaryotes (M00155)
- Galactonate degradation, De Ley-Doudoroff pathway, galactonate => glycerate-3P (M00552)
- Glycine cleavage system (M00621)
- Cytochrome o ubiquinol oxidase (M00417)
- Dissimilatory nitrate reduction, nitrate => ammonia (M00530)
- Nicotinate degradation, nicotinate => fumarate (M00622)
- Isoleucine biosynthesis, threonine => 2-oxobutanoate => isoleucine (M00570)
- Pimeloyl-ACP biosynthesis, BioC-BioH pathway, malonyl-ACP => pimeloyl-ACP (M00572)
- F-type ATPase, prokaryotes and chloroplasts (M00157)
- Phosphate acetyltransferase-acetate kinase pathway, acetyl-CoA => acetate (M00579)
- Leucine biosynthesis, 2-oxoisovalerate => 2-oxoisocaproate (M00432)
- Fatty acid biosynthesis, elongation (M00083)
- CAM (Crassulacean acid metabolism), dark (M00168)
- Pyruvate oxidation, pyruvate => acetyl-CoA (M00307)
- beta-Oxidation (M00087)
- Phosphatidylcholine (PC) biosynthesis, PE => PC (M00091)
- Phosphatidylethanolamine (PE) biosynthesis, PA => PS => PE (M00093)
- Arginine biosynthesis, ornithine => arginine (M00844)
- Siroheme biosynthesis, glutamyl-tRNA => siroheme (M00846)
- dTDP-L-Rha biosynthesis, Glc-1P => dTDP-L-Rha (M00793)
- Lipoic acid biosynthesis, plants and bacteria, octanoyl-ACP => dihydrolipoyl-E2/H (M00881)
- Molybdenum cofactor biosynthesis, GTP => molybdenum cofactor (M00880)
- Pyrimidine deoxyribonucleotide biosynthesis, UDP => dTTP (M00938)
- UDP-L-FucNAc biosynthesis, UDP-GlcNAc => UDP-L-FucNAc (M00923)
- Proline degradation, proline => glutamate (M00970)
- UDP-GlcNAc biosynthesis, prokaryotes, Fru-6P => UDP-GlcNAc (M00909)
- Ubiquinone biosynthesis, O2-independent, prokaryotes, chorismate (+ polyprenyl-PP) => ubiquinol (M00989)
- UDP-MurNAc biosynthesis, Fru-6P => UDP-MurNAc (M00995)
- UDP-GalNAcA biosynthesis, UDP-GlcNAc => UDP-GalNAcA (M01036)
- PreQ1 biosynthesis, GTP => 7-Aminomethyl-7-deazaguanine (M00988)
- UDP-ManNAcA biosynthesis, UDP-GlcNAc => UDP-ManNAcA (M01014)
- Methylcitrate cycle (M00982)
- GDP-Man biosynthesis, Fru-6P => GDP-Man (M01000)

Related pathways
- Glycolysis / Gluconeogenesis; Citrate cycle (TCA cycle); Pentose phosphate pathway; Pentose and glucuronate interconversions; Fructose and mannose metabolism; Galactose metabolism; Ascorbate and aldarate metabolism; Fatty acid biosynthesis; Fatty acid degradation; Mycolic acid biosynthesis; Ubiquinone and other terpenoid-quinone biosynthesis; Oxidative phosphorylation; Arginine biosynthesis; Purine metabolism; Pyrimidine metabolism; Alanine, aspartate and glutamate metabolism; Glycine, serine and threonine metabolism; Monobactam biosynthesis; Cysteine and methionine metabolism; Valine, leucine and isoleucine degradation; Valine, leucine and isoleucine biosynthesis; Lysine biosynthesis; Lysine degradation; Arginine and proline metabolism; Carbapenem biosynthesis; Histidine metabolism; Tyrosine metabolism; Phenylalanine metabolism; Chlorocyclohexane and chlorobenzene degradation; Benzoate degradation; Fluorobenzoate degradation; Furfural degradation; Tryptophan metabolism; Phenylalanine, tyrosine and tryptophan biosynthesis; Novobiocin biosynthesis; beta-Alanine metabolism; Taurine and hypotaurine metabolism; Selenocompound metabolism; Cyanoamino acid metabolism; D-Amino acid metabolism; Glutathione metabolism; Starch and sucrose metabolism; Amino sugar and nucleotide sugar metabolism; Streptomycin biosynthesis; Polyketide sugar unit biosynthesis; Acarbose and validamycin biosynthesis; Lipopolysaccharide biosynthesis; Biosynthesis of various nucleotide sugars; Exopolysaccharide biosynthesis; Peptidoglycan biosynthesis; Teichoic acid biosynthesis; Glycerolipid metabolism; Inositol phosphate metabolism; Glycerophospholipid metabolism; alpha-Linolenic acid metabolism; Pyruvate metabolism; Toluene degradation; Chloroalkane and chloroalkene degradation; Naphthalene degradation; Aminobenzoate degradation; Glyoxylate and dicarboxylate metabolism; Nitrotoluene degradation; Propanoate metabolism; Styrene degradation; Butanoate metabolism; C5-Branched dibasic acid metabolism; One carbon pool by folate; Methane metabolism; Carbon fixation by Calvin cycle; Other carbon fixation pathways; Thiamine metabolism; Riboflavin metabolism; Vitamin B6 metabolism; Nicotinate and nicotinamide metabolism; Pantothenate and CoA biosynthesis; Biotin metabolism; Lipoic acid metabolism; Folate biosynthesis; Atrazine degradation; Porphyrin metabolism; Terpenoid backbone biosynthesis; Carotenoid biosynthesis; Pinene, camphor and geraniol degradation; Nitrogen metabolism; Sulfur metabolism; Caprolactam degradation; Biosynthesis of various siderophores; Steroid degradation; Biosynthesis of various plant secondary metabolites; Biosynthesis of unsaturated fatty acids
